FuL2_transposed_filled_constrained (YahyaFarooqi/AntiGEM): Purine and Pyrimidine Biosynthesis
Organism: Bacillus subtilis subsp. subtilis str. 168
17 reactions and 16 genes.
The model file names no subsystems; reactions are grouped by the subsystem or pathway that their identifiers have in BiGG, VMH, KEGG or MetaCyc, so a group may be only a fragment of its pathway.

reaction | equation | compartment | EC | gene rule | PMID
ASPCT: Aspartate carbamoyltransferase | L-Aspartate + Carbamoyl phosphate -> N-Carbamoyl-L-aspartate + H+ + Phosphate | cytosol | 2.1.3.2 | pyrB | -
DHORTS: Dihydroorotase | N-Carbamoyl-L-aspartate + H+ -> (S)-Dihydroorotate + H2O | cytosol | 3.5.2.3 | pyrC | -
DHORDi: Dihydoorotic acid dehydrogenase  irreversible | (S)-Dihydroorotate + O2 -> Hydrogen peroxide + Orotate | cytosol | 1.3.99.11 | pyrK and pyrD | -
ORPT: Orotate phosphoribosyltransferase | Orotate + 5-Phospho-alpha-D-ribose 1-diphosphate -> Orotidine 5'-phosphate + Diphosphate | cytosol | 2.4.2.10 | pyrE | -
OMPDC: Orotidine-5'-phosphate decarboxylase | H+ + Orotidine 5'-phosphate -> CO2 + UMP | cytosol | 4.1.1.23 | pyrF | -
GK2: Guanylate kinase  GMPdATP | DADP + GDP -> DATP + GMP | cytosol | 2.7.4.8 | gmk | -
GLUPRT: Glutamine phosphoribosyldiphosphate amidotransferase | L-Glutamine + H2O + 5-Phospho-alpha-D-ribose 1-diphosphate -> L-Glutamate + Diphosphate + 5-Phospho-beta-D-ribosylamine | cytosol | 2.4.2.14 | purF | -
PRAGSr: Phosphoribosylglycinamide synthase | ATP + Glycine + 5-Phospho-beta-D-ribosylamine -> ADP + N1-(5-Phospho-D-ribosyl)glycinamide + H+ + Phosphate | cytosol | 6.3.4.13 | purD | -
GARFT: Phosphoribosylglycinamide formyltransferase | 10-Formyltetrahydrofolate + N1-(5-Phospho-D-ribosyl)glycinamide -> N2-Formyl-N1-(5-phospho-D-ribosyl)glycinamide + H+ + 5,6,7,8-Tetrahydrofolate | cytosol | 2.1.2.2 | purN | -
PRASCSi: Phosphoribosylaminoimidazolesuccinocarboxamide synthase | 5-amino-1-(5-phospho-D-ribosyl)imidazole-4-carboxylate + L-Aspartate + ATP -> (S)-2-[5-Amino-1-(5-phospho-D-ribosyl)imidazole-4-carboxamido]succinate + ADP + H+ + Phosphate | cytosol | 6.3.2.6 | purC | -
ADSL2r: Adenylosuccinate lyase | (S)-2-[5-Amino-1-(5-phospho-D-ribosyl)imidazole-4-carboxamido]succinate -> 5-Amino-1-(5-Phospho-D-ribosyl)imidazole-4-carboxamide + Fumarate | cytosol | 4.3.2.2 | purB | -
AICART: Phosphoribosylaminoimidazolecarboxamide formyltransferase | 10-Formyltetrahydrofolate + 5-Amino-1-(5-Phospho-D-ribosyl)imidazole-4-carboxamide -> 5-Formamido-1-(5-phospho-D-ribosyl)imidazole-4-carboxamide + 5,6,7,8-Tetrahydrofolate | cytosol | 2.1.2.3 | purH | -
IMPC: IMP cyclohydrolase | 5-Formamido-1-(5-phospho-D-ribosyl)imidazole-4-carboxamide -> H2O + IMP | cytosol | 2.1.2.3, 3.5.4.10 | purH | -
ADSS: Adenylosuccinate synthase | L-Aspartate + GTP + IMP -> N6-(1,2-Dicarboxyethyl)-AMP + GDP + 2 H+ + Phosphate | cytosol | 6.3.4.4 | purA | -
ADSL1r: Adenylsuccinate lyase | N6-(1,2-Dicarboxyethyl)-AMP -> AMP + Fumarate | cytosol | 4.3.2.2 | purB | -
IMPD: IMP dehydrogenase | H2O + IMP + Nicotinamide adenine dinucleotide -> H+ + Nicotinamide adenine dinucleotide - reduced + Xanthosine 5'-phosphate | cytosol | 1.1.1.205 | guaB | -
GMPS2: GMP synthase | ATP + L-Glutamine + H2O + Xanthosine 5'-phosphate -> AMP + L-Glutamate + GMP + 2 H+ + Diphosphate | cytosol | 6.3.5.2 | guaA | -